Tryptophan metabolism in Listeria monocytogenes serotype 1/2a str. 04-5457
Subsystem of 1196181.4 (emmamglass/PATHGENN), a genome-scale metabolic model of Listeria monocytogenes serotype 1/2a str. 04-5457. It holds 3 reactions and 7 genes.
The model file names no subsystems; reactions are grouped by the subsystem or pathway that their identifiers have in BiGG, VMH, KEGG or MetaCyc, so a group may be only a fragment of its pathway.
Identifiers like daf:Desaf_0496 are KEGG genes, often of other species, which seem to stand in for this genome's matching genes.

- Acetyl-CoA + Serotonin -> N-Acetylserotonin + CoA + H+ in the cytosol. Acetyl-CoA:aralkylamine N-acetyltransferase (EC 2.3.1.87), encoded by daf:Desaf_0496.
- Indole-3-acetamide + H2O -> Indoleacetate + NH3 in the cytosol. Indole Acetamide Hydrolase (EC 3.5.1.4), encoded by fbt:D770_25305 or lagg:B0E33_10030 or lmn:LM5578_0928 or lmn:LM5578_0257.
- 2 3-Hydroxyanthranilate + 4 O2 -> 2 O2- + Cinnavalininate + 2 H2O2 + 2 H+ in the cytosol. Hydorogen-peroxide:hydrogen-peroxide oxidoreductase (EC 1.11.1.21, 1.11.1.6), encoded by lmn:LM5578_0074 or rsa:RSal33209_0845.